Fatty acid oxidation in Streptococcus agalactiae GB00653
Subsystem of AGORA2 Streptococcus agalactiae GB00653, a genome-scale metabolic model of Streptococcus agalactiae GB00653, version 2.01. It holds 11 reactions and 11 genes.

1. acetyl-CoA C-acyltransferase (butanoyl-CoA) (r) (ACACT2r), EC 2.3.1.16
   Acetyl-CoA + Butanoyl-CoA <=> 3-Oxohexanoyl-CoA + CoA  (cytosol)
   Genes: SAG0336_RS115865 or (SAG0336_RS115865 or WP_000796097.1)

2. acetyl-CoA C-acyltransferase (hexanoyl-CoA) (r) (ACACT3r), EC 2.3.1.16
   Acetyl-CoA + Hexanoyl-CoA (n-C6:0CoA) <=> 3-Oxooctanoyl-CoA + CoA  (cytosol)
   Genes: SAG0336_RS115865

3. acetyl-CoA C-acyltransferase (octanoyl-CoA) (r) (ACACT4r), EC 2.3.1.16
   Acetyl-CoA + Octanoyl-CoA (n-C8:0CoA) <=> 3-Oxodecanoyl-CoA + CoA  (cytosol)
   Genes: SAG0336_RS115865

4. acetyl-CoA C-acyltransferase (decanoyl-CoA) (r) (ACACT5r), EC 2.3.1.16
   Acetyl-CoA + Decanoyl-CoA (n-C10:0CoA) <=> 3-Oxododecanoyl-CoA + CoA  (cytosol)
   Genes: SAG0336_RS115865

5. acetyl-CoA C-acyltransferase (dodecanoyl-CoA) (r) (ACACT6r), EC 2.3.1.16
   Acetyl-CoA + Dodecanoyl-CoA (n-C12:0CoA) <=> 3-Oxotetradecanoyl-CoA + CoA  (cytosol)
   Genes: SAG0336_RS115865

6. acetyl-CoA C-acyltransferase (tetradecanoyl-CoA) (r) (ACACT7r), EC 2.3.1.16
   Acetyl-CoA + Tetradecanoyl-CoA (n-C14:0CoA) <=> 3-oxopalmitoyl-CoA(4-) + CoA  (cytosol)
   Genes: SAG0336_RS115865

7. Acetyl Coenzyme A Acp Transacylase (ACOATA), EC 2.3.1.38
   acyl carrier protein + Acetyl-CoA <=> Acetyl-ACP + CoA  (cytosol)
   Genes: SAG0336_RS115195 and (SAG0336_RS115220 or SAG0336_RS117045)

8. (3S)-3-Hydroxyacyl-CoA:NAD+ oxidoreductase (HACLCOAOR)
   (S)-3-Hydroxyacyl-CoA + NAD+ <=> 3-Oxoacyl-CoA + H+ + NADH  (cytosol)
   Genes: SAG0336_RS120420

9. (S)-3-Hydroxybutanoyl-CoA:NADP+ oxidoreductase (HBCOAOR)
   3-Hydroxybutanoyl-CoA + NADP+ <=> Acetoacetyl-CoA + 2 H+ + NADPH  (cytosol)
   Genes: WP_000153116.1 or SAG0336_RS120420

10. Malonyl Coenzyme A-Acp Transacylase (MCOATA), EC 2.3.1.85
   acyl carrier protein + Malonyl-CoA <=> CoA + Malonyl-[acyl-carrier protein]  (cytosol)
   Genes: SAG0336_RS115210 or fabD

11. Palmitoyl-CoA:retinol O-acyltransferase (PCOAAT)
   O2 + Palmitoyl-CoA (n-C16:0CoA) + All-trans-Retinol => Retinyl Palmitate + CoA + H2O  (cytosol)
   Genes: WP_032455489.1 or SAG0336_RS112175

Genes: SAG0336_RS115865, WP_000796097.1, SAG0336_RS115195, SAG0336_RS115220, SAG0336_RS117045, SAG0336_RS120420, WP_000153116.1, SAG0336_RS115210, fabD, WP_032455489.1, SAG0336_RS112175